Reactions with no subsystem in an organism or community that the file does not name
Subsystem of AA2 (Toepfer-Lab/C7-maize-syncom), a genome-scale metabolic model of an organism or community that the file does not name. It holds 33 reactions and 23 genes.

reaction | equation | compartment | EC | gene rule | PMID
AALDH: Aryl alcohol dehydrogenase | H+ + NADH + Phenylacetaldehyde <-> NAD+ + Phenylethyl alcohol | cytosol | - | WP_007873366.1 | -
ACONTa_1: Aconitase I | Citrate <-> Cis-Aconitate + H2O | cytosol | - | WP_079211008.1 | -
ACONTb_1: Aconitase II | Cis-Aconitate + H2O <-> Isocitrate | cytosol | - | WP_079211008.1 | -
ADSELR: Phosphoadenylyl selenate reductase  thioredoxin | 3'-Phosphoadenylylselenate + Reduced thioredoxin -> 2 H+ + Adenosine 3',5'-bisphosphate + Selenite + Oxidized thioredoxin | cytosol | - | WP_007872546.1 or WP_079213412.1 | -
ALCDpp: Alcohol dehydrogenase  forward rxn  ethanol   acetaldehyde | Ethanol + Pyrroloquinoline-quinone -> Acetaldehyde + Reduced pyrroloquinoline-quinone | periplasm | - | - | -
AMPD2: AMP deaminase | AMP + H2O -> IMP + Ammonia | cytosol | - | WP_153223305.1 | -
ASPO5_2: L-aspartate oxidase (deaminating; oxaloacetate) | L-Aspartate + H2O + O2 -> Hydrogen peroxide + H+ + Ammonia + Oxaloacetate | cytosol | - | WP_079213394.1 | -
CATpp: Catalase  periplasm | 2 Hydrogen peroxide -> 2 H2O + O2 | periplasm | - | WP_079213518.1 | -
CSND_1: Cytosine deaminase | Cytosine + H2O -> Ammonia + Uracil | cytosol | - | WP_079213731.1 | -
GLUDy_1: Glutamate dehydrogenase (NADP) | L-Glutamate + H2O + NADP+ <-> 2-Oxoglutarate + 2 H+ + NADPH + Ammonia | cytosol | - | WP_007873387.1 | -
GOX: Glycine oxidase | Glycine + H2O + O2 -> Glyoxylate + Hydrogen peroxide + H+ + Ammonia | cytosol | - | WP_079211441.1 | -
H2CO3D2: Carboxylic acid dissociation | H+ + Bicarbonate <-> Carbonic acid | cytosol | - | none (spontaneous) | -
HPHACA: 2--hydroxyphenylacetate hydroxylase | 2-Hydroxyphenylacetate + H+ + NADH + O2 -> H2O + Homogentisate + NAD+ | cytosol | - | - | -
MECDPDH3_syn: 2C-methyl-D-erythritol 2,4 cyclodiphosphate dehydratase (FRDX) | 2-C-methyl-D-erythritol 2,4-cyclodiphosphate + 2 Reduced ferredoxin + H+ -> 2 Oxidized ferredoxin + 1-hydroxy-2-methyl-2-(E)-butenyl 4-diphosphate + H2O | cytosol | - | WP_064322460.1 | -
ORNCD_1: Ornithine cyclodeaminase | Ornithine -> H+ + Ammonia + L-Proline | cytosol | - | WP_007876164.1 or WP_079211129.1 or WP_079213610.1 | -
Growth: Biomass reaction | 0.000223 10-Formyltetrahydrofolate [cytosol] + 0.513689 L-Alanine [cytosol] + 0.000223 S-Adenosyl-L-methionine [cytosol] + 0.295792 L-Arginine [cytosol] + 0.241055 L-Asparagine [cytosol] + 0.241055 L-Aspartate [cytosol] + 54.1248 ATP [cytosol] + 0.005205 Calcium [cytosol] + 0.005205 Chloride [cytosol] + 0.000576 CoA [cytosol] + 0.0001 Co2+ [cytosol] + 0.133508 CTP [cytosol] + 0.000709 Copper [cytosol] + 0.09158 L-Cysteine [cytosol] + 0.026166 DATP [cytosol] + 0.027017 DCTP [cytosol] + 0.027017 DGTP [cytosol] + 0.026166 DTTP [cytosol] + 0.000223 FAD [cytosol] + 0.006715 Fe2+ [cytosol] + 0.007808 Iron (Fe3+) [cytosol] + 0.26316 L-Glutamine [cytosol] + 0.26316 L-Glutamate [cytosol] + 0.612638 Glycine [cytosol] + 0.215096 GTP [cytosol] + 48.6015 H2O [cytosol] + 0.094738 L-Histidine [cytosol] + 0.290529 L-Isoleucine [cytosol] + 0.195193 Potassium [cytosol] + 0.019456 KDO(2)-lipid IV(A) [periplasm] + 0.450531 L-Leucine [cytosol] + 0.343161 L-Lysine [cytosol] + 0.153686 L-Methionine [cytosol] + 0.008675 Magnesium [cytosol] + 0.000223 5,10-Methylenetetrahydrofolate [cytosol] + 0.000691 Manganese [cytosol] + 0.013894 Two disacharide linked murein units, pentapeptide crosslinked tetrapeptide (A2pm->D-ala) (middle of chain) [periplasm] + 0.001831 NAD+ [cytosol] + 0.000447 NADP+ [cytosol] + 0.017868 Phosphatidylethanolamine (dihexadecanoyl, n-C16:0) [cytosol] + 0.045946 Phosphatidylethanolamine (dihexadecanoyl, n-C16:0) [periplasm] + 0.054154 Phosphatidylethanolamine (dihexadec-9enoyl, n-C16:1) [cytosol] + 0.02106 Phosphatidylethanolamine (dihexadec-9enoyl, n-C16:1) [periplasm] + 0.185265 L-Phenylalanine [cytosol] + 0.000223 Protoheme [cytosol] + 0.221055 L-Proline [cytosol] + 0.000223 Pyridoxal 5'-phosphate [cytosol] + 0.000223 Riboflavin [cytosol] + 0.215792 L-Serine [cytosol] + 0.000223 Siroheme [cytosol] + 0.004338 Sulfate [cytosol] + 0.000223 5,6,7,8-Tetrahydrofolate [cytosol] + 0.000223 Thiamine diphosphate [cytosol] + 0.253687 L-Threonine [cytosol] + 0.056843 L-Tryptophan [cytosol] + 0.137896 L-Tyrosine [cytosol] + 0.144104 UTP [cytosol] + 0.423162 L-Valine [cytosol] + 0.000341 Zinc [cytosol] + 0.0001 Ubiquinol-8 [cytosol] -> 53.95 ADP [cytosol] + 53.95 H+ [cytosol] + 53.9457 Phosphate [cytosol] + 0.773903 Diphosphate [cytosol] | several | - | - | -
PDC | 2-(alpha-Hydroxyethyl)thiamine diphosphate <-> Acetaldehyde + Thiamine diphosphate | cytosol | - | - | -
ACLSa_1: Pyruvate acetaldehydetransferase (decarboxylating) | 2 H+ + Pyruvate + Thiamine diphosphate -> 2-(alpha-Hydroxyethyl)thiamine diphosphate + CO2 | cytosol | - | WP_269137101.1 | -
ACHBS2: 2-aceto-2-hydroxybutanoate synthase | 2-(alpha-Hydroxyethyl)thiamine diphosphate + 2-Oxobutanoate -> (S)-2-Aceto-2-hydroxybutanoate + H+ + Thiamine diphosphate | cytosol | - | WP_269137101.1 | -
ACLSb_1: Acetolactate synthase | 2-(alpha-Hydroxyethyl)thiamine diphosphate + Pyruvate -> (S)-2-Acetolactate + H+ + Thiamine diphosphate | cytosol | - | WP_269137101.1 | -
UREA_1: Urease | H2O + Urea -> CO2 + 2 Ammonia | cytosol | - | WP_079213204.1 and WP_079213205.1 and WP_079213207.1 and WP_079213208.1 and WP_152027396.1 | -
aratyr1: Aromatic amino acid aminotransferase tyrosine | 4-Methyl-2-oxopentanoate + L-Tyrosine <-> 3-(4-Hydroxyphenyl)pyruvate + L-Leucine | cytosol | - | WP_079211492.1 | -
aratyr2: Aromatic amino acid aminotransferase tyrosine | (S)-3-Methyl-2-oxopentanoate + L-Tyrosine <-> 3-(4-Hydroxyphenyl)pyruvate + L-Isoleucine | cytosol | - | WP_079211492.1 | -
aratyr3: Aromatic amino acid aminotransferase tyrosine | Phenylpyruvate + L-Tyrosine <-> 3-(4-Hydroxyphenyl)pyruvate + L-Phenylalanine | cytosol | - | WP_079211492.1 | -
aratyr4: Aromatic amino acid aminotransferase tyrosine | Indolepyruvate + L-Tyrosine <-> 3-(4-Hydroxyphenyl)pyruvate + L-Tryptophan | cytosol | - | WP_079211492.1 | -
araphe3: Aromatic amino acid aminotransferase phenylalanine | Indolepyruvate + L-Phenylalanine <-> Phenylpyruvate + L-Tryptophan | cytosol | - | WP_079211492.1 | -
araphe1: Aromatic amino acid aminotransferase phenylalanine | 4-Methyl-2-oxopentanoate + L-Phenylalanine <-> L-Leucine + Phenylpyruvate | cytosol | - | WP_079211492.1 | -
aratry1: Aromatic amino acid aminotransferase tryptophan | 4-Methyl-2-oxopentanoate + L-Tryptophan <-> Indolepyruvate + L-Leucine | cytosol | - | WP_079211492.1 | -
aratry2: Aromatic amino acid aminotransferase tryptophan | (S)-3-Methyl-2-oxopentanoate + L-Tryptophan <-> L-Isoleucine + Indolepyruvate | cytosol | - | WP_079211492.1 | -
araphe2: Aromatic amino acid aminotransferase phenylalanine | (S)-3-Methyl-2-oxopentanoate + L-Phenylalanine <-> L-Isoleucine + Phenylpyruvate | cytosol | - | WP_079211492.1 | -
PHEOR: L-phenylalanine oxidoreductase (decarboxylating) | O2 + L-Phenylalanine -> CO2 + H2O + 2 Phenylacetamide | cytosol | - | - | -
ADSELR2: Phosphoadenylyl selenate reductase  glutaredoxin | 3'-Phosphoadenylylselenate + Glutaredoxin (reduced) -> Glutaredoxin (oxidized) + 2 H+ + Adenosine 3',5'-bisphosphate + Selenite | cytosol | - | WP_007871996.1 | -
GRXR: Glutaredoxin reductase | Glutaredoxin (oxidized) + 2 Reduced glutathione -> Glutaredoxin (reduced) + Oxidized glutathione | cytosol | 1.8.4.2 | WP_007871996.1 or WP_007874592.1 | -

Genes: WP_007873366.1, WP_269137101.1, WP_079211008.1, WP_007872546.1, WP_079213412.1, WP_007871996.1, WP_153223305.1, WP_079213394.1, WP_079213518.1, WP_079213731.1, WP_007873387.1, WP_079211441.1, WP_007874592.1, WP_064322460.1, WP_007876164.1, WP_079211129.1, WP_079213610.1, WP_079213204.1, WP_079213205.1, WP_079213207.1, WP_079213208.1, WP_152027396.1, WP_079211492.1